Path2Models BMID000000140869: Styrene degradation
Organism: Mycobacterium marinum (strain ATCC BAA-535 / M)
6 reactions and 15 genes.
The model assigns no subsystems; reactions are grouped by the KEGG pathway of their KEGG reaction, so a group may be only a fragment of its pathway. Arrows are two-way because the pipeline did not curate directions.

- H(+) + 4-maleylacetoacetate <-> homogentisate + dioxygen in the intracellular. Homogentisate:oxygen 1,2-oxidoreductase (decyclizing) (EC 1.13.11.5), encoded by MMAR_1496.
- H(+) + H2O + 2-phenylacetamide <-> H(+) + NH4(+) + phenylacetate in the intracellular. 2-phenylacetamide amidohydrolase (EC 3.5.1.4), encoded by MMAR_0984 or MMAR_1821 or MMAR_2765 or MMAR_3673 or MMAR_4176.
- H2O + acrylamide <-> acrylate + NH4(+) in the intracellular. R05551 (EC 3.5.1.4, 3.5.1.49), encoded by MMAR_0984 or MMAR_1821 or MMAR_2765 or MMAR_3673 or MMAR_4176 or MetaCyc_GJOB_937_MONOMER or MetaCyc_GJOB_987_MONOMER or MetaCyc_GJOB_1831_MONOMER or MetaCyc_GJOB_2589_MONOMER or MetaCyc_GJOB_2783_MONOMER or MetaCyc_GJOB_3586_MONOMER or MetaCyc_GJOB_3697_MONOMER or MetaCyc_GJOB_4208_MONOMER or MetaCyc_GJOB_4996_MONOMER.
- H(+) + 2 H2O + acrylonitrile <-> H(+) + acrylate + NH4(+) in the intracellular. Acrylonitrile aminohydrolase (EC 3.5.5.1, 3.5.5.5, 3.5.5.7), no gene assigned.
- H2O + phenylacetaldehyde + NAD(+) <-> 2 H(+) + NADH(2-) + phenylacetate in the intracellular. Phenylacetaldehyde:NAD+ oxidoreductase (EC 1.2.1.39, 1.2.1.5), no gene assigned.
- H2O + acrylonitrile <-> acrylamide in the intracellular. acrylamide hydro-lyase (EC 4.2.1.66, 4.2.1.84), no gene assigned.

Genes: MMAR_1496, MMAR_0984, MMAR_1821, MMAR_2765, MMAR_3673, MMAR_4176, MetaCyc_GJOB_937_MONOMER, MetaCyc_GJOB_987_MONOMER, MetaCyc_GJOB_1831_MONOMER, MetaCyc_GJOB_2589_MONOMER, MetaCyc_GJOB_2783_MONOMER, MetaCyc_GJOB_3586_MONOMER, MetaCyc_GJOB_3697_MONOMER, MetaCyc_GJOB_4208_MONOMER, MetaCyc_GJOB_4996_MONOMER